Thiamine metabolism in Saccharomyces cerevisiae S288C
Subsystem of The Consensus Genome-Scale Metabolic Model of Yeast (hongzhonglu/digital_cell_course), a genome-scale metabolic model of Saccharomyces cerevisiae S288C. It holds 10 reactions and 6 genes.

- 2 H2O + TDP => H+ + 2 phosphate + thiamine in the extracellular. thiamin diphosphatase (EC 3.1.3.2), encoded by PHO3 [YBR092C]. MetaNetX MNXR138860. MetaNetX ID curated (PR #220)
- H2O + TMP => phosphate + thiamine in the extracellular. thiamin phosphatase (EC 3.1.3.2), encoded by PHO3 [YBR092C]. KEGG R02135; MetaNetX MNXR104823.
- 5'-phosphoribosyl-5-aminoimidazole => 4-amino-5-hydroxymethyl-2-methylpyrimidine + glycolaldehyde + H+ + phosphate in the cytoplasm. 4-amino-5-hydroxymethyl-2-methylpyrimidine synthetase, encoded by THI5 [YFL058W]. MetaNetX MNXR95632. model.S(601,2491) curated (PR #222)
- 4-amino-5-hydroxymethyl-2-methylpyrimidine + ATP => 4-amino-2-methyl-5-phosphomethylpyrimidine + ADP + H+ in the cytoplasm. hydroxymethylpyrimidine kinase (ATP) (EC 2.7.1.49, 2.7.4.7), encoded by THI20 [YOL055C] or THI21 [YPL258C] or THI22 [YPR121W]. KEGG R03471; MetaNetX MNXR100664.
- 4-amino-2-methyl-5-phosphomethylpyrimidine + ATP => 4-amino-2-methyl-5-diphosphomethylpyrimidine + ADP in the cytoplasm. phosphomethylpyrimidine kinase (EC 2.7.1.49, 2.7.4.7), encoded by THI20 [YOL055C] or THI21 [YPL258C] or THI22 [YPR121W]. PMID 10383756. KEGG R04509; MetaNetX MNXR103045.
- 4-amino-2-methyl-5-diphosphomethylpyrimidine + 4-methyl-5-(2-phosphonooxyethyl)thiazole + H+ => diphosphate + TMP in the cytoplasm. thiamine-phosphate diphosphorylase (EC 2.5.1.3, 2.7.1.50), encoded by THI6 [YPL214C]. KEGG R03223; MetaNetX MNXR104908.
- ATP + TMP => ADP + TDP in the cytoplasm. thiamine-phosphate kinase, no gene assigned. KEGG R00617; MetaNetX MNXR104907.
- H2O + thiamine => 4-amino-5-hydroxymethyl-2-methylpyrimidine + 5-(2-hydroxyethyl)-4-methylthiazole + H+ in the cytoplasm. thiaminase, no gene assigned. KEGG R02133; MetaNetX MNXR104901.
- H+ + L-cysteine + L-glycine + O-acetyl-L-homoserine + ribose-5-phosphate => 4-methyl-5-(2-phosphonooxyethyl)thiazole + acetate + ammonium + CO2 + gamma-aminobutyrate + 3 H2O + pyruvate in the cytoplasm. thiazole phosphate synthesis (ribose 5-phosphate), no gene assigned. MetaNetX MNXR104860.
- D-xylulose 5-phosphate + H+ + L-cysteine + L-glycine + O-acetyl-L-homoserine => 4-methyl-5-(2-phosphonooxyethyl)thiazole + acetate + ammonium + CO2 + gamma-aminobutyrate + 3 H2O + pyruvate in the cytoplasm. thiazole phosphate synthesis (xylulose 5-phosphate), no gene assigned. MetaNetX MNXR104859.

Genes: THI20, THI21, THI22, PHO3, THI6, THI5